A KEGG organism pathway
Organism: Vibrio cholerae O1 IEC224 (Prokaryotes > Bacteria > other Gammaproteobacteria > Vibrio)
Projected from a reference pathway through KEGG orthologs, so not all of it need apply to this organism.

Reactions:
Trinitrotoluene => 4-Hydroxylamino-2,6-dinitrotoluene. Trinitrotoluene + 2 NADPH + 2 H+ <=> 4-Hydroxylamino-2,6-dinitrotoluene + 2 NADP+ + H2O (R08014, EC 1.-.-.-). Catalysed by nitroreductase / dihydropteridine reductase: O3Y_16518; N-ethylmaleimide reductase: O3Y_18143, O3Y_18168.
Trinitrotoluene => 4-Hydroxylamino-2,6-dinitrotoluene. Trinitrotoluene + 2 NADH + 2 H+ <=> 4-Hydroxylamino-2,6-dinitrotoluene + 2 NAD+ + H2O (R08017, EC 1.-.-.-). Catalysed by nitroreductase / dihydropteridine reductase: O3Y_16518; N-ethylmaleimide reductase: O3Y_18143, O3Y_18168.
Trinitrotoluene => 2-Hydroxylamino-4,6-dinitrotoluene. Trinitrotoluene + 2 NADH + 2 H+ <=> 2-Hydroxylamino-4,6-dinitrotoluene + 2 NAD+ + H2O (R08042, EC 1.-.-.-). Catalysed by nitroreductase / dihydropteridine reductase: O3Y_16518; N-ethylmaleimide reductase: O3Y_18143, O3Y_18168.

Name of this pathway: Nitrotoluene degradation - Vibrio cholerae O1 IEC224
KEGG pathway vci00633
Class: Metabolism > Xenobiotics biodegradation and metabolism
